# Penicillin and cephalosporin biosynthesis - Mycobacterium tuberculosis CCDC5079
KEGG pathway mte00311
Organism: Mycobacterium tuberculosis CCDC5079 (Prokaryotes > Bacteria > Actinomycetota > Mycobacterium)
The steps and any description are KEGG's general ones. This genome's genes are matched to them by orthology.
Class: Metabolism > Biosynthesis of other secondary metabolites

[Reactions]
Cephalosporin C => (7R)-7-(5-Carboxy-5-oxopentanoyl)aminocephalosporinate. Cephalosporin C + H2O + Oxygen <=> (7R)-7-(5-Carboxy-5-oxopentanoyl)aminocephalosporinate + Ammonia + Hydrogen peroxide (R07400, EC 1.4.3.3). Catalysed by D-amino-acid oxidase: CCDC5079_1761.
Penicillin => Penicilloic acid. Penicillin + H2O <=> Penicilloic acid (R06363, EC 3.5.2.6). Catalysed by beta-lactamase class A: CCDC5079_1912.
